A KEGG organism pathway
Organism: Agathobacter rectalis M104/1 (Prokaryotes > Bacteria > Clostridia > Agathobacter)
Genes are placed on KEGG's reference pathway by orthology. The organism may not use every step.

Interactions and regulation (reference wiring, genes placed by orthology)
* ERE_25920 [ptsI] activates ERE_23080 [ptsH]/ERE_25930 [ptsH]/ERE_15700 [ptsH] by phosphorylation.
* ERE_23080 [ptsH]/ERE_25930 [ptsH]/ERE_15700 [ptsH] activates ERE_10620 [nagE], the complex of ERE_29970 [celB] + ERE_29960 [celA] + ERE_29980 [celC], the complex of ERE_03590 [gfrD] + ERE_03580 [gfrC] + ERE_03570 [gfrB] + ERE_03560 [gfrA] and ERE_16560 [ptsG] by phosphorylation.
* ERE_16560 [ptsG] is linked to D-Glucose 6-phosphate (relation type not given).
* ERE_10620 [nagE] is linked to N-Acetyl-D-glucosamine 6-phosphate (relation type not given).
* The complex of ERE_03590 [gfrD] + ERE_03580 [gfrC] + ERE_03570 [gfrB] + ERE_03560 [gfrA] is linked to Fructoselysine 6-phosphate/Glucoselysine-6-phosphate (relation type not given).
* The complex of ERE_29970 [celB] + ERE_29960 [celA] + ERE_29980 [celC] is linked to N,N'-Diacetylchitobiose 6'-phosphate/6-Phospho-beta-D-glucosyl-(1,4)-D-glucose (relation type not given).
* ERE_23080 [ptsH]/ERE_25930 [ptsH]/ERE_15700 [ptsH] activates ERE_01770 [fruA] by phosphorylation.
* ERE_01760 [fruK] is linked to beta-D-Fructose 1,6-bisphosphate (relation type not given).
* N-Acetyl-D-glucosamine is linked to ERE_10620 [nagE] (relation type not given).
* D-Glucose/D-Glucoside is linked to ERE_16560 [ptsG] (relation type not given).
* Fructoselysine/Glucoselysine is linked to the complex of ERE_03590 [gfrD] + ERE_03580 [gfrC] + ERE_03570 [gfrB] + ERE_03560 [gfrA] (relation type not given).
* Cellobiose/Chitobiose is linked to the complex of ERE_29970 [celB] + ERE_29960 [celA] + ERE_29980 [celC] (relation type not given).

Genes
* ERE_25920: phosphoenolpyruvate--protein phosphotransferase [K08483; EC 2.7.3.9]
* ERE_23080: Phosphotransferase System HPr (HPr) Family [K02784]
* ERE_25930: Phosphotransferase System HPr (HPr) Family [K02784]
* ERE_15700: hypothetical protein [K02784]
* ERE_16560: PTS system IIA component, Glc family (TC 4.A.1)/PTS system IIB component, Glc family (TC 4.A.1)/PTS system IIC component, Glc family (TC 4.A.1) [K20118; EC 2.7.1.199]
* ERE_10620: PTS system N-acetylglucosamine-specific IIB component, Glc family (TC 4.A.1.1.2)/PTS system N-acetylglucosamine-specific IIC component, Glc family (TC 4.A.1.1.2) [K02804; EC 2.7.1.193]
* ERE_29980: Phosphotransferase system cellobiose-specific component IIA [K02759; EC 2.7.1.196, 2.7.1.205]
* ERE_29960: Phosphotransferase system cellobiose-specific component IIB [K02760; EC 2.7.1.196, 2.7.1.205]
* ERE_29970: PTS system, lactose/cellobiose family IIC component [K02761]
* ERE_03560: Phosphotransferase system, mannose/fructose-specific component IIA [K19506; EC 2.7.1.-]
* ERE_03570: Phosphotransferase system, mannose/fructose/N-acetylgalactosamine-specific component IIB [K19507; EC 2.7.1.-]
* ERE_03580: Phosphotransferase system, mannose/fructose/N-acetylgalactosamine-specific component IIC [K19508]
* ERE_03590: PTS system IID component, Man family (TC 4.A.6) [K19509]
* ERE_01770: PTS system D-fructose-specific IIA component (F1P-forming), Frc family (TC 4.A.2.1.4)/PTS system D-fructose-specific IIB component (F1P-forming), Frc family (TC 4.A.2.1.4)/PTS system D-fructose-specific IIC component (F1P-forming), Frc family (TC 4.A.2.1.4) [K02770; EC 2.7.1.202]
* ERE_01760: fructose-1-phosphate kinase [K00882; EC 2.7.1.56]

This pathway is Phosphotransferase system (PTS) - Agathobacter rectalis M104/1.
KEGG pathway era02060
Class: Environmental Information Processing > Membrane transport
